pair8_60-340GAP (csiro/PLUM): Exchange/demand reaction
Organism: Pseudomonas aeruginosa PAO1
1 reaction.
The model file names no subsystems; reactions are grouped by the subsystem or pathway that their identifiers have in BiGG, VMH, KEGG or MetaCyc, so a group may be only a fragment of its pathway.

Boundary reactions, cytosol, closed by default: Biotin.